Vitamin B6 metabolism - Shigella flexneri 2002017 (serotype Fxv)
KEGG pathway sfe00750
Organism: Shigella flexneri 2002017 (serotype Fxv) (Prokaryotes > Bacteria > Enterobacteria > Shigella)
The steps and any description are KEGG's general ones. This genome's genes are matched to them by orthology.
Class: Metabolism > Metabolism of cofactors and vitamins

## Pyridoxal phosphate biosynthesis, erythrose-4P => pyridoxal-P (module M00124, complete in this genome)
Step 1: D-Erythrose 4-phosphate <=> 4-Phospho-D-erythronate. D-Erythrose 4-phosphate + NAD+ + H2O <=> 4-Phospho-D-erythronate + NADH + H+ (R01825, EC 1.2.1.72). Catalysed by D-erythrose 4-phosphate dehydrogenase: epd (SFxv_3191).
Step 2: 4-Phospho-D-erythronate <=> 2-Oxo-3-hydroxy-4-phosphobutanoate. 4-Phospho-D-erythronate + NAD+ <=> 2-Oxo-3-hydroxy-4-phosphobutanoate + NADH + H+ (R04210, EC 1.1.1.290). Catalysed by erythronate-4-phosphate dehydrogenase: pdxB (SFxv_2641).
Step 3: 2-Oxo-3-hydroxy-4-phosphobutanoate <=> O-Phospho-4-hydroxy-L-threonine. O-Phospho-4-hydroxy-L-threonine + 2-Oxoglutarate <=> 2-Oxo-3-hydroxy-4-phosphobutanoate + L-Glutamate (R05085, EC 2.6.1.52). Catalysed by phosphoserine aminotransferase: serC (SFxv_0977).
Step 4: O-Phospho-4-hydroxy-L-threonine => 2-Amino-3-oxo-4-phosphonooxybutyrate. O-Phospho-4-hydroxy-L-threonine + NAD+ <=> 2-Amino-3-oxo-4-phosphonooxybutyrate + NADH + H+ (R05681, EC 1.1.1.262). Catalysed by 4-hydroxythreonine-4-phosphate dehydrogenase: pdxA (SFxv_0051).
Step 5: 2-Amino-3-oxo-4-phosphonooxybutyrate => 3-Amino-2-oxopropyl phosphate. 2-Amino-3-oxo-4-phosphonooxybutyrate <=> 3-Amino-2-oxopropyl phosphate + CO2 (R07406, EC 1.1.1.262). Catalysed by 4-hydroxythreonine-4-phosphate dehydrogenase: pdxA.
Step 6: 3-Amino-2-oxopropyl phosphate => Pyridoxine phosphate. 3-Amino-2-oxopropyl phosphate + 1-Deoxy-D-xylulose 5-phosphate <=> Pyridoxine phosphate + Orthophosphate + 2 H2O (R05838, EC 2.6.99.2). Catalysed by pyridoxine 5-phosphate synthase: pdxJ (SFxv_2883).
Step 7: Pyridoxine phosphate => Pyridoxal phosphate. Pyridoxine phosphate + Oxygen <=> Hydrogen peroxide + Pyridoxal phosphate (R00278, EC 1.4.3.5). Catalysed by pyridoxamine 5'-phosphate oxidase: pdxH (SFxv_1865).

## Further reactions
* O-Phospho-4-hydroxy-L-threonine => 4-Hydroxy-L-threonine. O-Phospho-4-hydroxy-L-threonine + H2O <=> 4-Hydroxy-L-threonine + Orthophosphate (R05086, EC 4.2.3.1). Catalysed by threonine synthase: thrC (SFxv_0003).
* Pyridoxal => Pyridoxal phosphate. ATP + Pyridoxal <=> ADP + Pyridoxal phosphate (R00174, EC 2.7.1.35). Catalysed by pyridoxine kinase: pdxY (SFxv_1863), pdxK (SFxv_2722).
* Pyridoxal phosphate => Pyridoxal. Pyridoxal phosphate + H2O <=> Pyridoxal + Orthophosphate (R00173, EC 3.1.3.74). Catalysed by pyridoxal phosphatase: ybhA (SFxv_0594); sugar-phosphatase / pyridoxal phosphatase: yigL (SFxv_4255).
* Pyridoxine <=> Pyridoxal. Pyridoxine + Oxygen <=> Pyridoxal + Hydrogen peroxide (R01711, EC 1.4.3.5). Catalysed by pyridoxamine 5'-phosphate oxidase: pdxH.
* Pyridoxine => Pyridoxine phosphate. ATP + Pyridoxine <=> ADP + Pyridoxine phosphate (R01909, EC 2.7.1.35). Catalysed by pyridoxine kinase: pdxY, pdxK.
* Pyridoxine phosphate => Pyridoxine. Pyridoxine + Orthophosphate <=> Pyridoxine phosphate + H2O (R01911, EC 3.1.3.74). Catalysed by sugar-phosphatase / pyridoxal phosphatase: yigL.
* Pyridoxamine phosphate => Pyridoxal phosphate. Pyridoxamine phosphate + H2O + Oxygen <=> Pyridoxal phosphate + Ammonia + Hydrogen peroxide (R00277, EC 1.4.3.5). Catalysed by pyridoxamine 5'-phosphate oxidase: pdxH.
* Pyridoxamine <=> Pyridoxal. Pyridoxamine + H2O + Oxygen <=> Pyridoxal + Ammonia + Hydrogen peroxide (R01710, EC 1.4.3.5). Catalysed by pyridoxamine 5'-phosphate oxidase: pdxH.
* Pyridoxamine => Pyridoxamine phosphate. ATP + Pyridoxamine <=> ADP + Pyridoxamine phosphate (R02493, EC 2.7.1.35). Catalysed by pyridoxine kinase: pdxY, pdxK.

## Modules complete in this genome
* Pyridoxal phosphate biosynthesis, erythrose-4P => pyridoxal-P (M00124)
